Capsella_grandiflora_SEED_model (dengxiao01/model_contorl): Exchange and demand reactions
Organism: Capsella grandiflora
18 reactions.

Boundary reactions, mitochondria_0, both ways: S-Adenosyl-4-methylthio-2-oxobutanoate; S-Adenosyl-4-methylthio-2-oxobutanoate.

Boundary reactions, extracellular_0, both ways: K+; Sulfate; H2O; CO2; O2; Urea; H+; Cl-; Nitrite; Nitrate; Phosphate; Sucrose; NH3; CO; hn.

Boundary reactions, cytosol_0, both ways: Biomass.